Glutamate metabolism in an organism or community that the file does not name
Subsystem of SRR9275057.asm1 (Gibbons-Lab/2021_microbiome_course_data), a genome-scale metabolic model of an organism or community that the file does not name. It holds 8 reactions and 16 genes.
The model file names no subsystems; reactions are grouped by the subsystem or pathway that their identifiers have in BiGG, VMH, KEGG or MetaCyc, so a group may be only a fragment of its pathway.

- L-Glutamine + H2O -> L-Glutamate + Ammonium in the periplasm. Glutaminase (EC 1.4.1.13, 1.4.7.1, 3.5.1.2, 3.5.1.38, 4.3.3.6, 6.3.4.2, 6.3.5.2, 6.3.5.4, 6.3.5.5), encoded by k141_162_38 or k141_35_92.
- ATP + L-Glutamate + Ammonium -> ADP + L-Glutamine + H+ + Phosphate in the cytosol. Glutamine synthetase (EC 6.3.1.2), encoded by k141_150_12.
- L-Glutamine + H2O -> L-Glutamate + Ammonium in the cytosol. Glutaminase (EC 1.4.1.13, 1.4.7.1, 3.5.1.2, 3.5.1.38, 4.3.3.6, 6.3.4.2, 6.3.5.2, 6.3.5.4, 6.3.5.5), encoded by k141_121_24 or k141_160_29 or k141_35_92 or k141_50_14 or k141_50_15 or k141_55_24 or k141_79_65 or k141_81_16.
- L-Glutamate + H+ -> 4-Aminobutanoate + CO2 in the cytosol. Glutamate Decarboxylase (EC 4.1.1.15), encoded by k141_111_100 or k141_160_30.
- L-Glutamate + H2O + NAD+ <-> 2-Oxoglutarate + H+ + NADH + Ammonium in the cytosol. Glutamate dehydrogenase  NAD (EC 1.4.1.2, 1.4.1.3, 1.4.1.4), encoded by k141_139_1.
- L-Glutamate + H2O + NADP+ <-> 2-Oxoglutarate + H+ + NADPH + Ammonium in the cytosol. Glutamate dehydrogenase (NADP) (EC 1.4.1.13, 1.4.1.3, 1.4.1.4), encoded by k141_139_1 or (k141_121_24 and k141_50_5).
- 2-Oxoglutarate + L-Glutamine + H+ + NADH -> 2 L-Glutamate + NAD+ in the cytosol. Glutamate synthase  NADH2 (EC 1.4.1.14), encoded by k141_121_24 or k141_160_61 or k141_50_5 or (k141_50_4 and k141_50_5).
- 2-Oxoglutarate + L-Glutamine + H+ + NADPH -> 2 L-Glutamate + NADP+ in the cytosol. Glutamate synthase (NADPH) (EC 1.4.1.13), encoded by k141_121_24 or k141_160_61 or k141_50_5 or (k141_121_24 and k141_50_5) or (k141_50_4 and k141_50_5).

Genes: k141_150_12, k141_111_100, k141_160_30, k141_139_1, k141_121_24, k141_50_5, k141_160_29, k141_35_92, k141_50_14, k141_50_15, k141_55_24, k141_79_65, k141_81_16, k141_162_38, k141_160_61, k141_50_4